A KEGG organism pathway
Organism: Aeromonas sp. ASNIH5 (Prokaryotes > Bacteria > other Gammaproteobacteria > Aeromonas)
Projected from a reference pathway through KEGG orthologs, so not all of it need apply to this organism.
Only part of this genome's gene assignments is listed here.

[Genes]
- glyA (C2U30_08580): glycine hydroxymethyltransferase [K00600; EC 2.1.2.1]

Name of this pathway: Folate transport and metabolism - Aeromonas sp. ASNIH5
KEGG pathway aes04981
Class: Organismal Systems > Digestive system
